One subsystem of Path2Models BMID000000140905, a genome-scale metabolic model of Homo sapiens: 26 reactions and 44 genes.
The model assigns no subsystems; reactions are grouped by the KEGG pathway of their KEGG reaction, so a group may be only a fragment of its pathway. Arrows are two-way because the pipeline did not curate directions.

- H(+) + oxalatosuccinate(3-) <-> CO(2) + 2-oxoglutarate in the intracellular. oxalosuccinate carboxy-lyase (2-oxoglutarate-forming) (EC 1.1.1.41, 1.1.1.42, 4.1.1.-), encoded by IDH1 or IDH2 or IDH3A or IDH3B or IDH3G or MetaCyc_HS06502_MONOMER or MetaCyc_HS00021_MONOMER. KEGG R00268.
- 2 H(+) + 2-oxoglutarate + Thiamine diphosphate <-> CO(2) + 3-Carboxy-1-hydroxypropyl-ThPP in the intracellular. R00621 (EC 1.2.4.2), encoded by OGDH or OGDHL. KEGG R00621.
- [Dihydrolipoyllysine-residue succinyltransferase] S-succinyldihydrolipoyllysine + Thiamine diphosphate <-> 3-Carboxy-1-hydroxypropyl-ThPP + Enzyme N6-(lipoyl)lysine in the intracellular. R03316 (EC 1.2.4.2), encoded by OGDH or OGDHL. KEGG R03316.
- H(+) + [Dihydrolipoyllysine-residue acetyltransferase] S-acetyldihydrolipoyllysine + Thiamine diphosphate <-> 2-Hydroxyethyl-ThPP + Enzyme N6-(lipoyl)lysine in the intracellular. R03270 (EC 1.2.4.1), encoded by PDHA1 or PDHA2 or PDHB. KEGG R03270.
- H(+) + H(+) + pyruvate + Thiamine diphosphate <-> CO(2) + 2-Hydroxyethyl-ThPP in the intracellular. pyruvate:thiamin diphosphate acetaldehydetransferase (decarboxylating) (EC 1.2.4.1, 2.2.1.6, 4.1.1.1), encoded by PDHA1 or PDHA2 or PDHB or MetaCyc_HS09727_MONOMER. KEGG R00014.
- H(+) + oxaloacetate + GTP <-> CO(2) + GDP(2-) + phosphoenolpyruvate in the intracellular. GTP:oxaloacetate carboxy-lyase (adding GTP;phosphoenolpyruvate-forming) (EC 4.1.1.32), encoded by PCK1 or PCK2 or MetaCyc_HS04751_MONOMER or MetaCyc_HS02160_MONOMER. KEGG R00431.
- H(+) + CO(2) + phosphoenolpyruvate + IDP <-> ITP(3-) + oxaloacetate in the intracellular. ITP:oxaloacetate carboxy-lyase (adding ITP; phosphoenolpyruvate-forming) (EC 4.1.1.32, 4.1.1.49), encoded by PCK1 or PCK2. KEGG R00726.
- H(+) + phosphate + IDP + succinyl-CoA(5-) <-> CoA + succinate(2-) + ITP(3-) in the intracellular. Succinate:CoA ligase (IDP-forming) (EC 6.2.1.4), encoded by SUCLG2 or SUCLG1 or SUCLA2. KEGG R00727.
- ADP + phosphate + succinyl-CoA(5-) <-> CoA + succinate(2-) + ATP in the intracellular. Succinate:CoA ligase (ADP-forming) (EC 6.2.1.4, 6.2.1.5), encoded by SUCLG2 or SUCLG1 or SUCLA2. KEGG R00405.
- H(+) + CoA + succinate(2-) + GTP <-> GDP(2-) + phosphate + succinyl-CoA(5-) in the intracellular. Succinate:CoA ligase (GDP-forming) (EC 6.2.1.4), encoded by SUCLG2 or SUCLG1 or SUCLA2. KEGG R00432.
- dihydrolipoylprotein + succinyl-CoA(5-) <-> CoA + [Dihydrolipoyllysine-residue succinyltransferase] S-succinyldihydrolipoyllysine in the intracellular. succinyl-CoA:enzyme N6-(dihydrolipoyl)lysine S-succinyltransferase (EC 2.3.1.61), encoded by DLST or DLD or OGDH or OGDHL. KEGG R02570.
- 2 H(+) + CO(2) + 2 reduced ferredoxin + succinyl-CoA(5-) <-> CoA + 2 oxidized ferredoxin + 2-oxoglutarate in the intracellular. 2-oxoglutarate:ferredoxin oxidoreductase (decarboxylating) (EC 1.2.7.3), encoded by DLD or DLST or OGDH or OGDHL. KEGG R01197.
- NAD(+) + isocitrate(3-) <-> NADH(2-) + CO(2) + 2-oxoglutarate in the intracellular. Isocitrate:NAD+ oxidoreductase (decarboxylating) (EC 1.1.1.286, 1.1.1.41), encoded by IDH3A or IDH3B or IDH3G or IDH1 or IDH2. KEGG R00709.
- H(+) + CO(2) + reduced ferredoxin + acetyl-CoA(4-) <-> CoA + oxidized ferredoxin + pyruvate in the intracellular. pyruvate:ferredoxin 2-oxidoreductase (CoA-acetylating) (EC 1.2.7.-, 1.2.7.1), encoded by DLAT or DLD or PDHA1 or PDHA2 or PDHB or PDHX. KEGG R01196.
- pyruvate + ATP + bicarbonate <-> H(+) + oxaloacetate + ADP + phosphate in the intracellular. Pyruvate:carbon-dioxide ligase (ADP-forming) (EC 6.4.1.1), encoded by PC or MetaCyc_HS10697_MONOMER. KEGG R00344.
- CoA + citrate + ATP <-> acetyl-CoA(4-) + oxaloacetate + ADP + phosphate in the intracellular. acetyl-CoA:oxaloacetate C-acetyltransferase [(pro-S)-carboxymethyl-forming, ADP-phosphorylating] (EC 2.3.3.8, 4.1.3.6), encoded by ACLY or CS or MetaCyc_HS05535_MONOMER. KEGG R00352.
- dihydrolipoylprotein + acetyl-CoA(4-) <-> CoA + [Dihydrolipoyllysine-residue acetyltransferase] S-acetyldihydrolipoyllysine in the intracellular. acetyl-CoA:enzyme N6-(dihydrolipoyl)lysine S-acetyltransferase (EC 2.3.1.12), encoded by DLAT. KEGG R02569.
- H2O + acetyl-CoA(4-) + oxaloacetate <-> H(+) + CoA + citrate in the intracellular. acetyl-CoA:oxaloacetate C-acetyltransferase (thioester-hydrolysing) (EC 2.3.3.1, 2.3.3.3, 4.1.3.7), encoded by CS or ACLY or MetaCyc_ENSG00000062485_MONOMER or MetaCyc_HS16802_MONOMER. KEGG R00351.
- H2O + cis-aconitate(3-) <-> citrate in the intracellular. citrate hydro-lyase (cis-aconitate-forming) (EC 4.2.1.3, 4.2.1.4), encoded by ACO1 or ACO2 or MetaCyc_HS02077_MONOMER or MetaCyc_HS04597_MONOMER. KEGG R01325.
- H(+) + NADH(2-) + oxaloacetate <-> NAD(+) + (S)-malate in the intracellular. (S)-malate:NAD+ oxidoreductase (EC 1.1.1.299, 1.1.1.37, 1.1.1.38), encoded by MDH1 or MDH2 or MetaCyc_HS07366_MONOMER. KEGG R00342.
- H2O + fumarate(2-) <-> (S)-malate in the intracellular. (S)-malate hydro-lyase (fumarate-forming) (EC 4.2.1.2), encoded by FH or MetaCyc_ENSG00000091483_MONOMER. KEGG R01082.
- H(+) + NADH(2-) + Enzyme N6-(lipoyl)lysine <-> dihydrolipoylprotein + NAD(+) in the intracellular. enzyme N6-(dihydrolipoyl)lysine:NAD+ oxidoreductase (EC 1.8.1.4), encoded by DLD or DLST or OGDH or OGDHL. KEGG R07618.
- CO(2) + ADP + phosphoenolpyruvate <-> ATP + oxaloacetate in the intracellular. ATP:oxaloacetate carboxy-lyase (transphosphorylating;phosphoenolpyruvate-forming) (EC 4.1.1.49), encoded by PCK1 or PCK2. KEGG R00341.
- succinate(2-) + Ubiquinone <-> Ubiquinol + fumarate(2-) in the intracellular. Succinate:ubiquinone oxidoreductase (EC 1.3.5.1), encoded by SDHA or SDHB or SDHC or SDHD. KEGG R02164.
- H(+) + oxalatosuccinate(3-) + NADPH <-> NADP(+) + isocitrate(3-) in the intracellular. Isocitrate:NADP+ oxidoreductase (EC 1.1.1.42), encoded by IDH1 or IDH2 or IDH3A or IDH3B or IDH3G. KEGG R01899.
- H2O + cis-aconitate(3-) <-> isocitrate(3-) in the intracellular. isocitrate hydro-lyase (cis-aconitate-forming) (EC 4.2.1.3), encoded by ACO1 or ACO2. KEGG R01900.

Genes: PDHA1, PDHA2, PDHB, MetaCyc_HS09727_MONOMER, DLAT, DLD, DLST, OGDH, OGDHL, PCK1, PCK2, MetaCyc_HS04751_MONOMER, MetaCyc_HS02160_MONOMER, SUCLG2, SUCLG1, SUCLA2, IDH1, IDH2, IDH3A, IDH3B, IDH3G, MetaCyc_HS06502_MONOMER, MetaCyc_HS00021_MONOMER, ACLY, CS, MetaCyc_HS05535_MONOMER, SDHA, SDHB, SDHC, SDHD, FH, MetaCyc_ENSG00000091483_MONOMER, ACO1, ACO2, MetaCyc_HS02077_MONOMER, MetaCyc_HS04597_MONOMER, MetaCyc_ENSG00000062485_MONOMER, MetaCyc_HS16802_MONOMER, MDH1, MDH2, MetaCyc_HS07366_MONOMER, PC, MetaCyc_HS10697_MONOMER, PDHX

Subsystem: Citrate cycle (TCA cycle)